AGORA2 Salmonella enterica subsp enterica serovar Enteritidis str 642046 4 7: Pentose phosphate pathway
Organism: Salmonella enterica subsp enterica serovar Enteritidis str 642046 4 7
32 reactions and 54 genes.

- 5-Dehydro-D-gluconate + H+ + NADPH ⇌ D-gluconate + NADP+ in the cytosol. 5-dehydro-D-gluconate reductase (EC 1.1.1.69), encoded by (SEEE4647_RS33465 or SEEE4647_RS35010) or (WP_000998685.1 or WP_000125686.1).
- Gluconolactone + H2O ⇌ D-gluconate + H+ in the cytosol. D-Glucono-1,5-lactone lactonohydrolase (EC 3.1.1.17), encoded by WP_000210984.1.
- D-gluconate → 2-Dehydro-3-deoxy-D-gluconate + H2O in the cytosol. Gluconate dehydratase (EC 4.2.1.39), encoded by SEEE4647_RS32515 or WP_001273723.1.
- ATP + D-gluconate → 6-Phospho-D-gluconate + ADP + H+ in the cytosol. gluconokinase (EC 2.7.1.12), encoded by (WP_000108340.1 or SEEE4647_RS35000 or SEEE4647_RS31525) or (WP_000108340.1 or SEEE4647_RS31525 or SEEE4647_RS35000).
- 6-Phospho-D-gluconate → 2-Dehydro-3-deoxy-D-gluconate 6-phosphate + H2O in the cytosol. 6-phosphogluconate dehydratase (EC 4.2.1.12), encoded by 984219.3.842_2.peg.
- 2-Dehydro-3-deoxy-D-gluconate 6-phosphate → Glyceraldehyde 3-phosphate + Pyruvate in the cytosol. 2-dehydro-3-deoxy-phosphogluconate aldolase (EC 4.1.2.14), no gene assigned.
- Glyceraldehyde 3-phosphate + Sedoheptulose 7-phosphate ⇌ D-Erythrose 4-phosphate + D-Fructose 6-phosphate in the cytosol. Transaldolase (EC 2.2.1.2), encoded by 984219.3.1100_41.peg or 984219.3.907_41.peg.
- Sedoheptulose 1,7-bisphosphate ⇌ Dihydroxyacetone phosphate + D-Erythrose 4-phosphate in the cytosol. Sedoheptulose 1,7-bisphosphate D-glyceraldehyde-3-phosphate-lyase (EC 4.1.2.13), encoded by SEEE4647_RS34435 or SEEE4647_RS37815.
- D-Erythrose 4-phosphate + D-xylulose 5-phosphate(2-) ⇌ D-Fructose 6-phosphate + Glyceraldehyde 3-phosphate in the cytosol. Transketolase (EC 2.2.1.1), encoded by 984219.3.1099_42.peg or 984219.3.2167_42.peg or 984219.3.43_43.peg or 984219.3.44_44.peg.
- H+ + Thiamine diphosphate + D-xylulose 5-phosphate(2-) ⇌ alpha,beta-Dihydroxyethyl-ThDP + Glyceraldehyde 3-phosphate in the cytosol. D-xylulose-5-phosphate:thiamin diphosphate glycolaldehydetransferase, encoded by WP_000006777.1.
- alpha-D-Ribose 5-phosphate + D-xylulose 5-phosphate(2-) ⇌ Glyceraldehyde 3-phosphate + Sedoheptulose 7-phosphate in the cytosol. Transketolase (EC 2.2.1.1), encoded by 984219.3.1099_42.peg or 984219.3.2167_42.peg or 984219.3.43_43.peg or 984219.3.44_44.peg.
- ATP + Sedoheptulose 7-phosphate → ADP + H+ + Sedoheptulose 1,7-bisphosphate in the cytosol. ATPSedoheptulose 7-phosphate 1-phosphotransferase (EC 2.7.1.11), encoded by SEEE4647_RS26565.
- 6-Phospho-D-gluconate + NADP+ → CO2 + NADPH + D-ribulose 5-phosphate(2-) in the cytosol. Phosphogluconate Dehydrogenase (EC 1.1.1.351, 1.1.1.44), encoded by 984219.3.2982_18.peg.
- D-ribulose 5-phosphate(2-) ⇌ D-xylulose 5-phosphate(2-) in the cytosol. Ribulose 5-Phosphate 3-Epimerase (EC 5.1.3.1), encoded by (WP_000816284.1 or SEEE4647_RS26650 or SEEE4647_RS31810) or (WP_001523512.1 or SEEE4647_RS38035).
- alpha-D-Ribose 5-phosphate ⇌ D-ribulose 5-phosphate(2-) in the cytosol. Ribose-5-Phosphate Isomerase (EC 5.3.1.6), no gene assigned.
- ATP + 2-deoxy-D-ribose → 2-deoxy-D-ribose 5-phosphate(2-) + ADP + H+ in the cytosol. Deoxyribokinase (EC 2.7.1.15), encoded by WP_000350272.1 or SEEE4647_RS32090 or WP_000844728.1 or SEEE4647_RS36585 or WP_001520529.1.
- 2-deoxy-D-ribose 5-phosphate(2-) → Acetaldehyde + Glyceraldehyde 3-phosphate in the cytosol. Deoxyribose-Phosphate Aldolase (EC 4.1.2.4), no gene assigned.
- 2-Deoxy-D-ribose 1-phosphate ⇌ 2-deoxy-D-ribose 5-phosphate(2-) in the cytosol. 2-Deoxy-D-Ribose 1-Phosphate 1, 5-Phosphomutase Ec:5.4.2.7, encoded by (SEEE4647_RS28480 or WP_000816454.1) or SEEE4647_RS35645.
- D-Glucose 6-phosphate + NADP+ → 6-phospho-D-glucono-1,5-lactone + H+ + NADPH in the cytosol. glucose 6-phosphate dehydrogenase, encoded by SEEE4647_RS28315 or (WP_000301711.1 or WP_000240837.1).
- 6-phospho-D-glucono-1,5-lactone + H2O → 6-Phospho-D-gluconate + H+ in the cytosol. 6-Phosphogluconolactonase (EC 3.1.1.31), encoded by 984219.3.4154_32.peg.
- D-glucose [periplasm] + H2O [periplasm] + Ubiquinone-8 [cytosol] → D-gluconate [periplasm] + H+ [periplasm] + Ubiquinol-8 [cytosol]. Glucose dehydrogenase (ubiquinone-8 as acceptor), periplasmatic, no gene assigned.
- beta D-glucose + Menaquinone 8 ⇌ Gluconolactone + Menaquinol 8 in the cytosol. beta-D-Glucose:quinone 1-oxoreductase (menaquinone), encoded by 984219.3.1237_17.peg or 984219.3.746_17.peg.
- beta D-glucose + Ubiquinone-8 → Gluconolactone + Ubiquinol-8 in the cytosol. beta-D-Glucose:quinone 1-oxoreductase (ubiquinone), irreversible, encoded by 984219.3.1237_17.peg or 984219.3.746_17.peg.
- Sedoheptulose + ATP ⇌ Sedoheptulose 1-phosphate + ADP + H+ in the cytosol. ATP:Sedoheptulose 1-Phosphotransferase (EC 2.7.1.3), encoded by SEEE4647_RS33380.
- 5-Dehydro-D-gluconate + H+ + NADH ⇌ L-Idonate + NAD+ in the cytosol. L-idonate 5-dehydrogenase (EC 1.1.1.264), encoded by (SEEE4647_RS35005 or WP_001131635.1 or WP_000453347.1 or SEEE4647_RS33455) or (SEEE4647_RS35005 or SEEE4647_RS33455 or WP_000453347.1 or WP_001131635.1).
- 5-Dehydro-D-gluconate + H+ + NADPH → L-Idonate + NADP+ in the cytosol. L-indonate 5-dehydrogenase (NADP) (EC 1.1.1.264), encoded by (SEEE4647_RS35005 or SEEE4647_RS33455 or WP_000453347.1 or WP_001131635.1) or (SEEE4647_RS35005 or WP_001131635.1 or SEEE4647_RS33455 or WP_000453347.1).
- alpha-D-Ribose 1-phosphate ⇌ alpha-D-Ribose 5-phosphate in the cytosol. Phosphopentomutase (EC 5.4.2.-, 5.4.2.2, 5.4.2.7), encoded by (SEEE4647_RS28480 or WP_000816454.1) or SEEE4647_RS35645.
- ATP + alpha-D-Ribose 5-phosphate ⇌ AMP + H+ + 5-Phospho-alpha-D-ribose 1-diphosphate in the cytosol. Phosphoribosylpyrophosphate Synthetase (EC 2.7.6.1), encoded by (SEEE4647_RS27280 or WP_001518537.1) or WP_000226831.1.
- ATP + D-ribose → ADP + H+ + alpha-D-Ribose 5-phosphate in the cytosol. Ribokinase (EC 2.7.1.15), encoded by WP_000350272.1 or SEEE4647_RS32090 or WP_000844728.1 or SEEE4647_RS36585 or WP_001520529.1.
- ATP + D-ribulose → ADP + H+ + D-ribulose 5-phosphate(2-) in the cytosol. D-Ribulokinase (EC 2.7.1.47), encoded by (SEEE4647_RS29785 or WP_000951810.1) or (SEEE4647_RS37785 or WP_001182156.1).
- ATP + L-Ribulose → ADP + H+ + L-Ribulose 5-phosphate in the cytosol. L-ribulokinase (L-ribulose) (EC 2.7.1.16), encoded by SEEE4647_RS29785 or WP_000951810.1.
- ATP + D-xylulose → ADP + H+ + D-xylulose 5-phosphate(2-) in the cytosol. Xylulokinase (EC 2.7.1.17), encoded by SEEE4647_RS30935.